One subsystem of SRR9206303.asm1 (Gibbons-Lab/2021_microbiome_course_data), a genome-scale metabolic model of an organism or community that the file does not name: 30 reactions and 20 genes.
The model file names no subsystems; reactions are grouped by the subsystem or pathway that their identifiers have in BiGG, VMH, KEGG or MetaCyc, so a group may be only a fragment of its pathway.

reaction | equation | compartment | EC | gene rule | PMID
2-Acetolactate methylmutase | (S)-2-Acetolactate -> 2-Oxo-3-hydroxyisovalerate | cytosol | - | k141_83_28 | -
(R)-2,3-Dihydroxy-3-methylbutanoate:NADP+ oxidoreductase | (R)-2,3-Dihydroxy-3-methylbutanoate + NADP+ <-> 2-Oxo-3-hydroxyisovalerate + H+ + NADPH | cytosol | - | k141_83_28 | -
2 methylbutanal dehydrogenase acid forming | 2 methylbutyraldehyde + H2O + NAD+ <-> 2 methyl butanoic acid + 2 H+ + NADH | cytosol | - | - | -
Acetolactate synthase | (S)-2-Acetolactate + Thiamine diphosphate <-> Hydroxy ethyl Thiamin diphosphate + Pyruvate | cytosol | 2.2.1.6 | k141_83_30 | -
O3-Acetyl-L-serine acetate-lyase (adding hydrogen sulfide) | O-Acetyl-L-serine + Reduced thioredoxin + Thiosulfate -> Acetate + L-Cysteine + Sulfite + Oxidized thioredoxin + H+ | cytosol | - | k141_35_123 | -
L-alanine dehydrogenase | L-Alanine + H2O + NAD+ -> H+ + NADH + Ammonium + Pyruvate | cytosol | 1.4.1.1 | k141_42_177 | -
Aspartate-semialdehyde dehydrogenase | 4-Phospho-L-aspartate + NADPH + H+ <-> L-Aspartate 4-semialdehyde + NADP+ + Phosphate | cytosol | - | k141_78_10 | -
Carboxyspermidine dehydrogenase | L-Aspartate 4-semialdehyde + H+ + NADPH + Putrescine -> Carboxyspermidine + H2O + NADP+ | cytosol | 1.5.1.43 | k141_67_8 | -
Carboxynorspermidine decarboxylase | Carboxyspermidine + H+ -> CO2 + Spermidine | cytosol | 4.1.1.96 | k141_67_10 | -
Carbamoyl-phosphate synthase (glutamine-hydrolysing) | 2 ATP + L-Glutamine + H2O + Bicarbonate -> 2 ADP + Carbamoyl phosphate + L-Glutamate + 2 H+ + Phosphate | cytosol | - | k141_35_43 and k141_35_44 | -
Chorismate synthase | 5-O-(1-Carboxyvinyl)-3-phosphoshikimate -> Chorismate + Phosphate | cytosol | - | k141_22_17 | -
Homocitrate synthase | Acetyl-CoA + 2-Oxoglutarate + H2O + 2 H+ -> CoA + 2 Hydroxybutane 1 2 4 tricarboxylate C7H7O7 | cytosol | - | k141_83_38 | -
Homoserine kinase | ATP + L-Homoserine -> ADP + O-Phospho-L-homoserine + H+ | cytosol | - | k141_83_32 | -
3-isopropylmalate dehydrogenase | 3-Carboxy-2-hydroxy-4-methylpentanoate + NAD+ -> (2S)-2-isopropyl-3-oxosuccinate + H+ + NADH | cytosol | - | k141_83_34 | -
(2S)-2-isopropyl-3-oxosuccinate decarboxylation (spontaneous) | (2S)-2-isopropyl-3-oxosuccinate + H+ -> 4-Methyl-2-oxopentanoate + CO2 | cytosol | - | - | -
L-Aspartate 2-oxoglutarate aminotransferase | L-Arogenate + Oxaloacetate <-> L-Aspartate + Prephenate + H+ | cytosol | - | k141_13_30 | -
Argininosuccinate synthase, reversible | L-Aspartate + ATP + L-Citrulline -> AMP + N(omega)-(L-Arginino)succinate + Diphosphate + H+ | cytosol | - | k141_74_117 | -
L-Histidinol NAD oxidoreductase | L-Histidinol + NAD+ -> H+ + L-Histidinal + NADH | cytosol | - | k141_13_29 | -
L-Histidinal NAD oxidoreductase | H2O + L-Histidinal + NAD+ -> 2 H+ + L-Histidine + NADH | cytosol | - | k141_13_29 | -
Ornithine cyclodeaminase | Ornithine -> Ammonium + L-Proline | cytosol | - | k141_74_126 | -
Phosphoribosyl-ATP pyrophosphatase | H2O + 1-(5-Phosphoribosyl)-ATP -> Diphosphate + 1-(5-Phosphoribosyl)-AMP + H+ | cytosol | - | k141_13_35 | -
2 oxobutanoyl coa phosphotransacetylation | 2-Methylbutanoyl-CoA + Phosphate -> 2 methylbutanoyl p + CoA | cytosol | - | - | -
2 methylbutanoyl p acyl kinase | 2 methylbutanoyl p + ADP -> 2 methyl butanoic acid + ATP | cytosol | - | k141_22_61 | -
Isovaleryl coa phosphotransacetylation | Isovaleryl-CoA + Phosphate -> CoA + Isovaleryl phosphate | cytosol | - | - | -
Isovaleryl p acyl kinase | ADP + Isovaleryl phosphate -> 3 methylbutanoic acid + ATP | cytosol | - | k141_22_61 | -
Isobutyryl phosphotransacetylase | Isobutyryl-CoA + Phosphate -> CoA + Isobutyryl phosphate | cytosol | - | - | -
Isobutyryl p acyl kinase | ADP + Isobutyryl phosphate -> 2 methylpropanoic acid + ATP | cytosol | - | k141_22_61 | -
2 methylpropanoic acid transport H symport | 2 methylpropanoic acid [cytosol] + H+ [cytosol] <-> 2 methylpropanoic acid [extracellular space] + H+ [extracellular space] | several | - | - | -
Phospho-threonine phosphatase | H2O + L-Threonine O-3-phosphate <-> Phosphate + L-Threonine | cytosol | - | - | -
Shikimate kinase | ATP + Shikimate -> ADP + Shikimate 5-phosphate + H+ | cytosol | - | k141_66_95 | -

Genes: k141_83_28, k141_22_61, k141_83_30, k141_35_123, k141_42_177, k141_74_117, k141_78_10, k141_35_43, k141_35_44, k141_22_17, k141_67_10, k141_67_8, k141_83_38, k141_83_32, k141_83_34, k141_13_30, k141_13_29, k141_74_126, k141_13_35, k141_66_95

Subsystem: Amino Acid Metabolism